Reactions with no subsystem in an organism or community that the file does not name (part 5 of 16)
Subsystem of gmx (ericamanga/SoybeanSeedModel), a genome-scale metabolic model of an organism or community that the file does not name. It holds 2664 reactions and 6118 genes.

645. Tyrosine transaminase (TYROSINE_AMINOTRANSFERASE_RXN_c)
   2-oxoglutarate + L-Tyrosine <=> 4-hydroxyphenylpyruvate + L-glutamate  (cytosol)
   Genes: GLYMA.01G027400 or GLYMA.02G037600

646. GLUTAMATE_DEHYDROGENASE_NADP_RXN_c
   NADP+ + H2O + L-glutamate <=> H+ + NADPH + 2-oxoglutarate + ammonium  (cytosol)
   Genes: GLYMA.17G148000 or GLYMA.16G041200 or GLYMA.05G066200 or GLYMA.U016800 or GLYMA.16G153400 or GLYMA.01G204600 or GLYMA.09G152800 or GLYMA.16G203700 or GLYMA.07G012500 or GLYMA.08G196200

647. RXN-113 (RXN_113_c)
   oxygen + 2-oxoglutarate + gibberellin A20 => CO2 + succinate + gibberellin A29  (cytosol)
   Genes: GLYMA.07G236100 or GLYMA.19G218700 or GLYMA.10G010700 or GLYMA.09G032200 or GLYMA.17G037300 or GLYMA.03G221600 or GLYMA.02G010100 or GLYMA.10G123000 or GLYMA.15G248400 or GLYMA.05G130600 or GLYMA.08G085400 or GLYMA.13G259400 or GLYMA.15G252100 or GLYMA.13G218200 or GLYMA.15G242600 or GLYMA.15G093900 or GLYMA.13G259500

648. RXN-114 (RXN_114_c)
   oxygen + 2-oxoglutarate + gibberellin A29 => H+ + CO2 + succinate + H2O + gibberellin A29-catabolite  (cytosol)
   Genes: GLYMA.13G218200 or GLYMA.15G093900 or GLYMA.01G105200 or GLYMA.13G259500 or GLYMA.15G248400 or GLYMA.15G252100 or GLYMA.13G259400

649. RXN-115 (RXN_115_c)
   oxygen + 2-oxoglutarate + gibberellin A1 => CO2 + succinate + gibberellin A8  (cytosol)
   Genes: GLYMA.11G035500 or GLYMA.18G215200 or GLYMA.14G058600 or GLYMA.02G257900 or GLYMA.06G193100 or GLYMA.05G063300 or GLYMA.15G248400 or GLYMA.11G104800 or GLYMA.05G130600 or GLYMA.08G085400 or GLYMA.01G105200 or GLYMA.18G061300 or GLYMA.13G259400 or GLYMA.17G145200 or GLYMA.10G010700 or GLYMA.07G236100 or GLYMA.17G178300 or GLYMA.10G123000 or GLYMA.15G252100 or GLYMA.13G288000 or GLYMA.17G037300 or GLYMA.12G029800 or GLYMA.05G081600 or GLYMA.11G003200 or GLYMA.03G221600 or GLYMA.U002000 or GLYMA.13G218200 or GLYMA.02G010100 or GLYMA.15G242600 or GLYMA.15G093900 or GLYMA.19G218700 or GLYMA.12G213700 or GLYMA.09G032200 or GLYMA.20G141200 or GLYMA.13G259500

650. RXN-118 (RXN_118_c)
   oxygen + 2-oxoglutarate + gibberellin A8 => H+ + CO2 + succinate + H2O + gibberellin A8-catabolite  (cytosol)
   Genes: GLYMA.13G218200 or GLYMA.15G093900 or GLYMA.01G105200 or GLYMA.13G259500 or GLYMA.15G248400 or GLYMA.15G252100 or GLYMA.13G259400 or GLYMA.05G130600

651. feruloyl-coA 6'-hydroxylase (RXN_12349_c)
   oxygen + 2-oxoglutarate + feruloyl-CoA => CO2 + succinate + 6'-hydroxyferuloyl-CoA  (cytosol)
   Genes: GLYMA.08G169300 or GLYMA.03G122000 or GLYMA.18G111000 or GLYMA.08G307000 or GLYMA.19G126000 or GLYMA.08G169100 or GLYMA.03G096500 or GLYMA.08G169200 or GLYMA.07G124400 or GLYMA.15G257900

652. RXN-12350 (RXN_12350_c)
   6'-hydroxyferuloyl-CoA => coenzyme A + scopoletin  (cytosol)

653. SCOPOLETIN-GLUCOSYLTRANSFERASE-RXN (SCOPOLETIN_GLUCOSYLTRANSFERASE_RXN_c)
   UDP-alpha;-D-glucose + scopoletin => H+ + UDP + scopolin  (cytosol)
   Genes: GLYMA.07G254900 or GLYMA.02G105100 or GLYMA.02G104900 or GLYMA.02G104700 or GLYMA.02G105300 or GLYMA.11G000500 or GLYMA.02G104800

654. 4-coumaroyl-CoA 2'-hydroxylase (RXN_12963_c)
   oxygen + 2-oxoglutarate + 4-coumaryl-CoA => CO2 + succinate + 2,4-dihydroxycinnamoyl-CoA  (cytosol)
   Genes: GLYMA.08G169300 or GLYMA.03G122000 or GLYMA.18G111000 or GLYMA.19G126000 or GLYMA.08G169100 or GLYMA.15G257900

655. RXN-12965 (RXN_12965_c)
   2,4-dihydroxycinnamoyl-CoA => coenzyme A + umbelliferone  (cytosol)

656. RXN-8382 (RXN_8382_c)
   CPD-4211_c + umbelliferone => diphosphate + demethylsuberosin  (cytosol)

657. RXN-8383 (RXN_8383_c)
   H+ + NADPH + oxygen + demethylsuberosin => NADP+ + H2O + (+)-marmesin  (cytosol)

658. RXN-8386 (RXN_8386_c)
   H+ + NADPH + oxygen + (+)-marmesin => NADP+ + 2 H2O + acetone + psoralen  (cytosol)
   Genes: GLYMA.06G176000 or GLYMA.16G195800 or GLYMA.09G142800 or GLYMA.09G142700

659. RXN-8387 (RXN_8387_c)
   H+ + NADPH + oxygen + psoralen => NADP+ + H2O + bergaptol  (cytosol)

660. 2.1.1.69-RXN (2_1_1_69_RXN_c)
   S-adenosyl-L-methionine + bergaptol => H+ + S-adenosyl-L-homocysteine + bergapten  (cytosol)

661. RXN-14071 (RXN_14071_c)
   oxygen + 2-oxoglutarate + ferulate => CO2 + succinate + (E)-6'-hydroxyferulate  (cytosol)

662. RXN-14070 (RXN_14070_c)
   (E)-6'-hydroxyferulate => (Z)-6'-hydroxyferulate  (cytosol)

663. luteoforol oxygenase (RXN_14423_c)
   H+ + oxygen + 2-oxoglutarate + luteoforol => CO2 + succinate + 2 H2O + luteolinidin  (cytosol)

664. luteolinidin 5-O-glucosyltransferase (RXN_14424_c)
   UDP-alpha;-D-glucose + luteolinidin => 2 H+ + UDP + luteolinidin 5-O-glucoside  (cytosol)
   Genes: GLYMA.04G115300

665. apiforol oxygenase (RXN_14426_c)
   oxygen + 2-oxoglutarate + apiforol => CO2 + succinate + 2 H2O + apigeninidin  (cytosol)

666. apigeninidin 5-O-glucosyltransferase (RXN_14427_c)
   UDP-alpha;-D-glucose + apigeninidin => H+ + UDP + apigeninidin 5-O-glucoside  (cytosol)
   Genes: GLYMA.04G115300

667. (2R) naringenin 3-dioxygenase (RXN_14981_c)
   oxygen + 2-oxoglutarate + (2R)-naringenin => CO2 + succinate + (-)-dihydrokaempferol  (cytosol)
   Genes: GLYMA.07G179800

668. RXN-171 (RXN_171_c)
   oxygen + 2-oxoglutarate + gibberellin A9 => CO2 + succinate + gibberellin A51  (cytosol)
   Genes: GLYMA.07G236100 or GLYMA.19G218700 or GLYMA.10G010700 or GLYMA.13G218200 or GLYMA.15G093900 or GLYMA.09G032200 or GLYMA.17G037300 or GLYMA.03G221600 or GLYMA.13G259500 or GLYMA.15G248400 or GLYMA.02G010100 or GLYMA.15G252100 or GLYMA.08G085400 or GLYMA.13G259400 or GLYMA.05G130600 or GLYMA.10G123000 or GLYMA.15G242600

669. RXN-172 (RXN_172_c)
   oxygen + 2-oxoglutarate + gibberellin A51 => H+ + CO2 + succinate + H2O + gibberellin A51-catabolite  (cytosol)
   Genes: GLYMA.13G218200 or GLYMA.15G093900 or GLYMA.13G259500 or GLYMA.15G248400 or GLYMA.08G085400 or GLYMA.13G259400 or GLYMA.05G130600 or GLYMA.10G123000

670. RXN-292 (RXN_292_c)
   oxygen + 2-oxoglutarate + gibberellin A34 => H+ + CO2 + succinate + H2O + gibberellin A34-catabolite  (cytosol)
   Genes: GLYMA.13G259500 or GLYMA.15G248400 or GLYMA.15G252100 or GLYMA.13G259400 or GLYMA.05G130600 or GLYMA.08G085400 or GLYMA.10G123000 or GLYMA.13G218200 or GLYMA.15G093900

671. RXN-6522 (RXN_6522_c)
   oxygen + 2-oxoglutarate + gibberellin A15 (open lactone form) => CO2 + succinate + gibberellin A37  (cytosol)
   Genes: GLYMA.07G015900

672. RXN-7590 (RXN_7590_c)
   oxygen + 2-oxoglutarate + gibberellin A37 => CO2 + succinate + H2O + gibberellin A36  (cytosol)

673. RXN-6523 (RXN_6523_c)
   oxygen + 2-oxoglutarate + gibberellin A24 => CO2 + succinate + gibberellin A36  (cytosol)
   Genes: GLYMA.07G015900

674. RXN-6524 (RXN_6524_c)
   H+ + oxygen + 2-oxoglutarate + gibberellin44 (open lactone form) => CO2 + succinate + H2O + gibberellin A38  (cytosol)

675. RXN-6541 (RXN_6541_c)
   oxygen + 2-oxoglutarate + gibberellin A25 => CO2 + succinate + gibberellin A13  (cytosol)
   Genes: GLYMA.07G015900

676. RXN-6542 (RXN_6542_c)
   oxygen + 2-oxoglutarate + gibberellin A13 => CO2 + succinate + gibberellin A43  (cytosol)
   Genes: GLYMA.07G015900

677. RXN-6543 (RXN_6543_c)
   oxygen + 2-oxoglutarate + gibberellin A25 => CO2 + succinate + gibberellin A46  (cytosol)
   Genes: GLYMA.07G015900

678. RXN-6544 (RXN_6544_c)
   oxygen + 2-oxoglutarate + gibberellin A12 => CO2 + succinate + gibberellin A14  (cytosol)
   Genes: GLYMA.07G015900

679. RXN-7589 (RXN_7589_c)
   oxygen + 2-oxoglutarate + gibberellin A14 => CO2 + succinate + gibberellin A37  (cytosol)
   Genes: GLYMA.07G209100 or GLYMA.02G136200 or GLYMA.02G136100 or GLYMA.04G070500

680. RXN-6546 (RXN_6546_c)
   oxygen + 2-oxoglutarate + gibberellin A17 => CO2 + succinate + gibberellin A28  (cytosol)
   Genes: GLYMA.07G015900

681. RXN-6547 (RXN_6547_c)
   oxygen + 2-oxoglutarate + gibberellin A28 => CO2 + succinate + (2beta;OH)-gibberellin28  (cytosol)
   Genes: GLYMA.07G015900

682. RXN-6550 (RXN_6550_c)
   oxygen + 2-oxoglutarate + gibberellin A4 => CO2 + succinate + gibberellin A34  (cytosol)
   Genes: GLYMA.07G015900 or GLYMA.05G130600 or GLYMA.08G085400 or GLYMA.10G123000 or GLYMA.13G218200 or GLYMA.15G093900

683. RXN-6685 (RXN_6685_c)
   oxygen + 2-oxoglutarate + DIBOA-beta;-D-glucoside => CO2 + succinate + TRIBOA-beta;-D-glucoside  (cytosol)
   Genes: GLYMA.07G168500

684. RXN-6687 (RXN_6687_c)
   S-adenosyl-L-methionine + TRIBOA-beta;-D-glucoside => H+ + S-adenosyl-L-homocysteine + DIMBOA-beta;-D-glucoside  (cytosol)

685. RXN-7648 (RXN_7648_c)
   oxygen + 2-oxoglutarate + (2S)-pinocembrin => CO2 + succinate + (2R,3R)-pinobanksin  (cytosol)

686. RXN-7686 (RXN_7686_c)
   oxygen + 2-oxoglutarate + (2S)-naringenin => H+ + CO2 + succinate + H2O + apigenin  (cytosol)

687. RXN-14661 (RXN_14661_c)
   S-adenosyl-L-methionine + apigenin => S-adenosyl-L-homocysteine + genkwanin  (cytosol)

688. RXN-14748 (RXN_14748_c)
   H+ + NADPH + oxygen + genkwanin => NADP+ + H2O + scutellarein 7-methyl ether  (cytosol)
   Genes: GLYMA.13G068800 or GLYMA.19G014800 or GLYMA.04G035400 or GLYMA.04G035500 or GLYMA.13G285300 or GLYMA.19G014600 or GLYMA.19G014700 or GLYMA.19G015300 or GLYMA.19G015200 or GLYMA.06G035200 or GLYMA.06G035300 or GLYMA.13G068500 or GLYMA.06G035400 or GLYMA.19G015000 or GLYMA.01G135200 or GLYMA.15G203500 or GLYMA.02G078800 or GLYMA.04G035300

689. scutellarein 7-methylester 6-O-methyltransferase (RXN_15528_c)
   S-adenosyl-L-methionine + scutellarein 7-methyl ether => H+ + S-adenosyl-L-homocysteine + cirsimaritin  (cytosol)

690. cirsimaritin 4'-O-methyltransferase (RXN_15530_c)
   S-adenosyl-L-methionine + cirsimaritin => H+ + S-adenosyl-L-homocysteine + salvigenin  (cytosol)

691. scutellarein 7-methylether 4'-O-methyltransferase (RXN_15529_c)
   S-adenosyl-L-methionine + scutellarein 7-methyl ether => H+ + S-adenosyl-L-homocysteine + ladanein  (cytosol)

692. RXN-14752 (RXN_14752_c)
   S-adenosyl-L-methionine + ladanein => H+ + S-adenosyl-L-homocysteine + salvigenin  (cytosol)

693. RXN-14750 (RXN_14750_c)
   S-adenosyl-L-methionine + genkwanin => H+ + S-adenosyl-L-homocysteine + apigenin-7,4'-dimethyl ether  (cytosol)

694. RXN-14751 (RXN_14751_c)
   H+ + NADPH + oxygen + apigenin-7,4'-dimethyl ether => NADP+ + H2O + ladanein  (cytosol)
   Genes: GLYMA.13G068800 or GLYMA.19G014800 or GLYMA.04G035400 or GLYMA.04G035500 or GLYMA.13G285300 or GLYMA.19G014600 or GLYMA.19G014700 or GLYMA.19G015300 or GLYMA.19G015200 or GLYMA.06G035200 or GLYMA.06G035300 or GLYMA.13G068500 or GLYMA.06G035400 or GLYMA.19G015000 or GLYMA.01G135200 or GLYMA.15G203500 or GLYMA.02G078800 or GLYMA.04G035300

695. RXN-7651 (RXN_7651_c)
   H+ + NADPH + oxygen + apigenin => NADP+ + H2O + luteolin  (cytosol)

696. luteolin O-methyltransferase (RXN_12616_c)
   S-adenosyl-L-methionine + luteolin => H+ + S-adenosyl-L-homocysteine + chrysoeriol  (cytosol)
   Genes: GLYMA.01G004200 or GLYMA.05G223300 or GLYMA.08G030500 or GLYMA.05G223400 or GLYMA.08G030400 or G-11281 [G_11281]

697. RXN-7750 (RXN_7750_c)
   3 H+ + 2 NADPH + oxygen + apigenin => 2 NADP+ + H2O + 2,4',5,7-tetrahydroxyisoflavanone  (cytosol)

698. RXN-3303 (RXN_3303_c)
   2,4',5,7-tetrahydroxyisoflavanone => H+ + H2O + genistein  (cytosol)
   Genes: GLYMA.01G239600 or GLYMA.10G250200 or GLYMA.07G138600 or GLYMA.11G004200 or GLYMA.10G250300 or GLYMA.20G143400 or GLYMA.01G239500 or GLYMA.01G239400 or GLYMA.02G134100 or GLYMA.01G239300 or G-5704 [G_5704]

699. RXN-3581 (RXN_3581_c)
   UDP-alpha;-D-glucose + genistein => UDP + genistin  (cytosol)

700. RXN-3583 (RXN_3583_c)
   malonyl-CoA + genistin => coenzyme A + malonylgenistin  (cytosol)

701. RXN-3592 (RXN_3592_c)
   H2O + malonylgenistin => H+ + malonate + genistin  (cytosol)

702. RXN-3590 (RXN_3590_c)
   H2O + genistin => H+ + beta;-D-glucose + genistein  (cytosol)

703. RXN-3642 (RXN_3642_c)
   S-adenosyl-L-methionine + genistein => S-adenosyl-L-homocysteine + prunetin  (cytosol)

704. genistein 4'-O-methyltransferase (RXN_3645_c)
   S-adenosyl-L-methionine + genistein => H+ + S-adenosyl-L-homocysteine + biochanin-A  (cytosol)

705. RXN-3761 (RXN_3761_c)
   H+ + NADPH + oxygen + biochanin-A => NADP+ + H2O + pratensein  (cytosol)
   Genes: GLYMA.16G149200 or GLYMA.15G156300 or GLYMA.16G149400

706. RXN-4702 (RXN_4702_c)
   UDP-alpha;-D-glucose + biochanin-A => UDP + biochanin A-7-O-glucoside  (cytosol)

707. RXN-4703 (RXN_4703_c)
   malonyl-CoA + biochanin A-7-O-glucoside => coenzyme A + biochanin A-7-O-glucoside-6''-malonate  (cytosol)
   Genes: GLYMA.18G268300 or GLYMA.18G268500 or GLYMA.13G056100 or GLYMA.18G268200 or GLYMA.19G030700 or GLYMA.08G247200 or GLYMA.08G247100 or GLYMA.18G268100 or GLYMA.19G030800 or GLYMA.18G258000 or GLYMA.19G030500 or GLYMA.18G268400 or GLYMA.13G054000 or GLYMA.18G268600

708. RXN-4704 (RXN_4704_c)
   H2O + biochanin A-7-O-glucoside-6''-malonate => H+ + malonate + biochanin A-7-O-glucoside  (cytosol)

709. RXN-4705 (RXN_4705_c)
   H2O + biochanin A-7-O-glucoside => H+ + beta;-D-glucose + biochanin-A  (cytosol)

710. cichoriin transglucosylase (6-O-glucosyltransferase activity) (RXN_13470_c)
   beta;-D-glucose + esculetin => H2O + esculin  (cytosol)

711. RXN-10783 (RXN_10783_c)
   H2O + esculin => beta;-D-glucose + esculetin  (cytosol)
   Genes: GLYMA.09G178100 or GLYMA.07G100500 or GLYMA.11G132300

712. flavonol-3-O-glucosyltransferase (RXN_13472_c)
   UDP-alpha;-D-glucose + esculetin => H+ + UDP + 3-O-beta;-D-glucosyl-esculetin  (cytosol)
   Genes: GLYMA.09G082900 or GLYMA.02G309800

713. esculetin-O-methyltransferase (RXN_13473_c)
   S-adenosyl-L-methionine + esculetin => H+ + S-adenosyl-L-homocysteine + scopoletin  (cytosol)

714. RXN-14182 (RXN_14182_c)
   UDP-alpha;-D-glucose + esculetin => H+ + UDP + esculin  (cytosol)
   Genes: GLYMA.07G254900 or GLYMA.02G105100 or GLYMA.02G104900 or GLYMA.02G104700 or GLYMA.02G105300 or GLYMA.11G000500 or GLYMA.02G104800

715. UDP_GLA_galactosyltransferase_c
   beta;-D-glucose + UDP-alpha;-D-galactose => H+ + UDP + LACT  (cytosol)

716. BETAGALACTOSID_RXN_c
   H2O + LACT => beta;-D-glucose + beta;-D-galactose  (cytosol)

717. D-galactose 1-epimerase (ALDOSE1EPIM_RXN_c)
   beta;-D-galactose => alpha;-D-galactose  (cytosol)

718. GALACTOSE-OXIDASE-RXN (GALACTOSE_OXIDASE_RXN_c)
   oxygen + beta;-D-galactose => hydrogen peroxide + D-galacto-hexodialdose  (cytosol)
   Genes: GLYMA.02G022100 or GLYMA.03G071700 or GLYMA.03G244200 or GLYMA.04G026400 or GLYMA.08G036000 or GLYMA.14G217000 or GLYMA.01G104800 or GLYMA.01G145900 or GLYMA.06G026300 or GLYMA.19G241700 or GLYMA.06G175600 or GLYMA.06G026200 or GLYMA.05G229000

719. beta;-D-galactose reductase (RXN_12078_c)
   NADP+ + galactitol <=> H+ + NADPH + beta;-D-galactose  (cytosol)
   Genes: GLYMA.03G066800 or GLYMA.03G066600 or GLYMA.01G102500 or GLYMA.01G102900 or GLYMA.03G070100 or GLYMA.01G102600 or GLYMA.18G187600 or GLYMA.07G137200 or GLYMA.03G066700 or GLYMA.18G187900 or GLYMA.09G229500 or GLYMA.12G006800

720. RXN-12359 (RXN_12359_c)
   coenzyme A + ATP + malonate => malonyl-CoA + diphosphate + AMP  (cytosol)

721. 2.3.1.151-RXN (2_3_1_151_RXN_c)
   3 H+ + 3 malonyl-CoA + 3-hydroxybenzoyl-CoA => 3 CO2 + 4 coenzyme A + 2,3',4,6-tetrahydroxybenzophenone  (cytosol)
   Genes: GLYMA.06G118600

722. RXN-7483 (RXN_7483_c)
   NADPH + oxygen + 2,3',4,6-tetrahydroxybenzophenone => NADP+ + 2 H2O + 1,3,7-trihydroxyxanthone  (cytosol)

723. RXN-7485 (RXN_7485_c)
   H+ + NADPH + oxygen + 1,3,7-trihydroxyxanthone => NADP+ + H2O + 1,3,6,7-tetrahydroxyxanthone  (cytosol)

724. RXN-7484 (RXN_7484_c)
   NADPH + oxygen + 2,3',4,6-tetrahydroxybenzophenone => NADP+ + 2 H2O + 1,3,5-trihydroxyxanthone  (cytosol)

725. RXN-7486 (RXN_7486_c)
   H+ + NADPH + oxygen + 1,3,5-trihydroxyxanthone => NADP+ + H2O + 1,3,5,8-tetrahydroxyxanthone  (cytosol)

726. RXN-7487 (RXN_7487_c)
   H+ + NADPH + oxygen + 1,3,5-trihydroxyxanthone => NADP+ + H2O + 1,3,5,6-tetrahydroxyxanthone  (cytosol)

727. 2.3.1.156-RXN (2_3_1_156_RXN_c)
   3 H+ + 3 malonyl-CoA + isovaleryl-CoA => 3 CO2 + 4 coenzyme A + phlorisovalerophenone  (cytosol)
   Genes: GLYMA.18G084000 or GLYMA.18G087300

728. ICOSANOYL-COA-SYNTHASE-RXN (ICOSANOYL_COA_SYNTHASE_RXN_NADP_c)
   3 H+ + 2 NADPH + malonyl-CoA + stearoyl-CoA => 2 NADP+ + CO2 + coenzyme A + H2O + arachidoyl-CoA  (cytosol)
   Genes: GLYMA.05G011100 or GLYMA.10G001800 or GLYMA.20G210900 or GLYMA.04G149300 or GLYMA.17G118700 or GLYMA.06G214800 or GLYMA.02G001500 or GLYMA.02G266400 or GLYMA.10G179400 or GLYMA.03G260300 or GLYMA.05G083000 or GLYMA.17G183700 or GLYMA.08G261100 or GLYMA.10G274400 or GLYMA.20G115500

729. 3-oxo-behenoyl-CoA synthase (RXN_13295_c)
   H+ + malonyl-CoA + arachidoyl-CoA => CO2 + coenzyme A + 3-oxo-behenoyl-CoA  (cytosol)

730. 3-oxo-behenoyl-CoA reductase (RXN_13299_c)
   H+ + NADPH + 3-oxo-behenoyl-CoA => NADP+ + (3R)-3-hydroxy-behenoyl-CoA  (cytosol)

731. 3-hydroxy-behenoyl-CoA dehydratase (RXN_13303_c)
   (3R)-3-hydroxy-behenoyl-CoA => H2O + trans-docos-2-enoyl-CoA  (cytosol)
   Genes: GLYMA.01G023400

732. trans-docosan-2-enoyl-CoA reductase (RXN_13307_c)
   H+ + NADPH + trans-docos-2-enoyl-CoA => NADP+ + docosanoyl-CoA  (cytosol)

733. 3-oxo-lignoceronyl-CoA synthase (RXN_13297_c)
   H+ + malonyl-CoA + docosanoyl-CoA => CO2 + coenzyme A + 3-oxo-lignoceroyl-CoA  (cytosol)

734. 3-oxo-lignoceroyl-CoA reductase (RXN_13300_c)
   H+ + NADPH + 3-oxo-lignoceroyl-CoA => NADP+ + (3R)-3-hydroxy-lignoceroyl-CoA  (cytosol)

735. 3-hydroxy-lignoceroyl-CoA dehydratase (RXN_13304_c)
   (3R)-3-hydroxy-lignoceroyl-CoA => H2O + trans-lignocer-2-enoyl-CoA  (cytosol)
   Genes: GLYMA.01G023400

736. trans-lignocero-2-enoyl-CoA reductase (RXN_13308_c)
   H+ + NADPH + trans-lignocer-2-enoyl-CoA => NADP+ + lignoceroyl-CoA  (cytosol)

737. 3-oxo-cerotoyl-CoA synthase (RXN_13296_c)
   H+ + malonyl-CoA + lignoceroyl-CoA => CO2 + coenzyme A + 3-oxo-cerotoyl-CoA  (cytosol)
   Genes: GLYMA.08G261100 or GLYMA.10G274400 or GLYMA.20G115500

738. 3-oxo-cerotoyl-CoA reductase (RXN_13301_c)
   H+ + NADPH + 3-oxo-cerotoyl-CoA => NADP+ + (3R)-3-hydroxy-cerotoyl-CoA  (cytosol)

739. 3-hydroxy-cerotoyl-CoA dehydratase (RXN_13305_c)
   (3R)-3-hydroxy-cerotoyl-CoA => H2O + trans-cerot-2-enoyl-CoA  (cytosol)
   Genes: GLYMA.01G023400

740. trans-cerot-2-enoyl-CoA reductase (RXN_13309_c)
   H+ + NADPH + trans-cerot-2-enoyl-CoA => NADP+ + cerotoyl-CoA  (cytosol)

741. 1-dodecanol-O-arachinoyltransferase (RXN_9356_c)
   arachidoyl-CoA + 1-dodecanol => coenzyme A + arachidoyl dodecanoate  (cytosol)
   Genes: GLYMA.13G295900 or GLYMA.07G000300 or GLYMA.18G257900 or GLYMA.19G046000 or GLYMA.06G291700 or GLYMA.09G196400 or GLYMA.18G258100 or GLYMA.06G291300 or GLYMA.12G114900 or GLYMA.09G239600 or GLYMA.13G046600 or GLYMA.06G291200

742. RXN_9629_c
   H2O + arachidoyl-CoA => H+ + coenzyme A + arachidate  (cytosol)

743. ICOSANOYL-COA-SYNTHASE-RXN (ICOSANOYL_COA_SYNTHASE_RXN_NAD_c)
   3 H+ + 2 NADH + malonyl-CoA + stearoyl-CoA => 2 NAD + CO2 + coenzyme A + H2O + arachidoyl-CoA  (cytosol)
   Genes: GLYMA.05G011100 or GLYMA.10G001800 or GLYMA.20G210900 or GLYMA.04G149300 or GLYMA.17G118700 or GLYMA.06G214800 or GLYMA.02G001500 or GLYMA.02G266400 or GLYMA.10G179400 or GLYMA.03G260300 or GLYMA.05G083000 or GLYMA.17G183700 or GLYMA.08G261100 or GLYMA.10G274400 or GLYMA.20G115500

744. MALONYL-COA-DECARBOXYLASE-RXN (MALONYL_COA_DECARBOXYLASE_RXN_c)
   H+ + malonyl-CoA => CO2 + acetyl-CoA  (cytosol)
   Genes: GLYMA.09G007100 or GLYMA.15G111500

745. 2.3.1.150-RXN (2_3_1_150_RXN_c)
   salutaridinol + acetyl-CoA => coenzyme A + 7-O-acetylsalutaridinol  (cytosol)
   Genes: GLYMA.07G067600 or GLYMA.16G033600

746. RXN-8144 (RXN_8144_c)
   7-O-acetylsalutaridinol => H+ + Acetate + thebaine  (cytosol)

747. RXN-8147 (RXN_8147_c)
   oxygen + 2-oxoglutarate + thebaine => CO2 + succinate + formaldehyde + neopinone  (cytosol)
   Genes: GLYMA.02G210900 or GLYMA.12G235300 or GLYMA.07G176800 or GLYMA.09G046400 or GLYMA.05G137500 or GLYMA.14G178500 or GLYMA.02G124900 or GLYMA.01G068200 or GLYMA.07G135000 or GLYMA.02G125100 or GLYMA.08G092800 or GLYMA.13G263800 or GLYMA.13G263900 or GLYMA.20G010900 or GLYMA.15G154100 or GLYMA.02G125000

748. RXN-8150 (RXN_8150_c)
   neopinone => codeinone  (cytosol)

749. RXN-2961 (RXN_2961_c)
   S-hydroxymethylglutathione <=> formaldehyde + GSH  (cytosol)

750. RXN-9559 (RXN_9559_c)
   formaldehyde + norfuraneol => H2O + 4-hydroxy-5-methyl-2-methylene-3(2H)-furanone  (cytosol)

751. RXN-9563 (RXN_9563_c)
   H+ + NADPH + 4-hydroxy-5-methyl-2-methylene-3(2H)-furanone => NADP+ + 4-hydroxy-2,5-dimethyl-3(2H)-furanone  (cytosol)
   Genes: GLYMA.05G007900 or GLYMA.19G008700 or GLYMA.19G008300 or GLYMA.19G008500 or GLYMA.19G008600 or GLYMA.16G073600

752. RXN-9571 (RXN_9571_c)
   H+ + 4-hydroxy-2,5-dimethyl-3(2H)-furanone => furaneol (enol form)  (cytosol)

753. RXN-9574 (RXN_9574_c)
   S-adenosyl-L-methionine + furaneol (enol form) => H+ + S-adenosyl-L-homocysteine + methoxyfuraneol (enol form)  (cytosol)

754. RXN-9575 (RXN_9575_c)
   methoxyfuraneol (enol form) => H+ + methoxyfuraneol (keto form)  (cytosol)

755. GLUTATHIONE-PEROXIDASE-RXN (GLUTATHIONE_PEROXIDASE_RXN_c)
   hydrogen peroxide + 2 GSH => 2 H2O + glutathione disulfide  (cytosol)
   Genes: GLYMA.02G149100 or GLYMA.03G151500 or GLYMA.19G154100 or GLYMA.14G030900 or GLYMA.10G024600 or GLYMA.05G207200 or GLYMA.01G219500

756. GLUTATHIONE-REDUCT-NADPH-RXN (GLUTATHIONE_REDUCT_NADPH_RXN_c)
   H+ + NADPH + glutathione disulfide => NADP+ + 2 GSH  (cytosol)
   Genes: GLYMA.07G250600 or GLYMA.05G163500 or GLYMA.16G155700 or GLYMA.10G032100 or GLYMA.02G142000 or GLYMA.02G074200 or GLYMA.02G141800

757. GLYOXI-RXN (GLYOXI_RXN_c)
   GSH + methylglyoxal => (R)-S-lactoylglutathione  (cytosol)
   Genes: GLYMA.11G075000 or GLYMA.01G168400 or GLYMA.11G207900 or GLYMA.18G045900 or GLYMA.18G046000 or GLYMA.11G194200 or GLYMA.01G146300 or GLYMA.09G004300 or GLYMA.07G261400 or GLYMA.12G079700 or GLYMA.05G228500 or GLYMA.11G194300 or GLYMA.15G108400 or GLYMA.09G193800 or GLYMA.04G083100 or GLYMA.08G035400 or GLYMA.06G084500

758. Hydroxyacylglutathione hydrolase (GLYOXII_RXN_c)
   H2O + (R)-S-lactoylglutathione => H+ + GSH + (R)-lactate  (cytosol)
   Genes: GLYMA.13G345400 or GLYMA.15G028900

759. DLACTDEHYDROGFAD-RXN (DLACTDEHYDROGFAD_RXN_c)
   (R)-lactate + an ubiquinone => pyruvate + an ubiquinol  (cytosol)
   Genes: GLYMA.03G205500 or GLYMA.08G143300

760. GST-RXN (GST_RXN_c)
   GSH + 1-chloro-2,4-dinitrobenzene => H+ + chloride + 2,4-dinitrophenyl-S-glutathione  (cytosol)
   Genes: GLYMA.14G030900 or GLYMA.08G174700

761. RXN-11267 (RXN_11267_c)
   S-adenosyl-L-methionine + chloride => S-adenosyl-L-homocysteine + methyl chloride  (cytosol)

762. Painter reaction (RXN_12864_c)
   2 H+ + 4 GSH + selenite => 3 H2O + glutathione disulfide + selenodiglutathione  (cytosol)

763. RXN-15348 (RXN_15348_c)
   glutathione disulfide + hydrogen sulfide => GSH + S-sulfanylglutathione  (cytosol)

764. S-sulfanylglutathione dioxygenase (FESGSHTHIO_RXN_c)
   oxygen + H2O + S-sulfanylglutathione => 2 H+ + GSH + Sulfite  (cytosol)
   Genes: GLYMA.13G261400 or GLYMA.15G245500

765. RXNQT_4306_c
   H2O + GSH => Glycine + L-GAMMA-GLUTAMYLCYSTEINE_c  (cytosol)

766. GLYCINE--TRNA-LIGASE-RXN (GLYCINE__TRNA_LIGASE_RXN_c)
   H+ + ATP + Glycine + GLY-tRNAs_c => diphosphate + AMP + glycyl-tRNAgly  (cytosol)
   Genes: GLYMA.18G070000 or GLYMA.08G363700 or GLYMA.03G111000 or GLYMA.18G298400 or GLYMA.03G110500

767. pGLY_biomass
   glycyl-tRNAgly + Protein-polymerisation-cost_c + Protein-processing-cost_c + Protein-tranlocation-cost_c => GLY-tRNAs_c  (cytosol)

768. RXNQT_4305_c
   L-GAMMA-GLUTAMYLCYSTEINE_c => L-cysteine + 5-OXOPROLINE_c  (cytosol)

769. 5-OXOPROLINASE-ATP-HYDROLYSING-RXN (5_OXOPROLINASE_ATP_HYDROLYSING_RXN_c)
   2 H2O + ATP + 5-OXOPROLINE_c => H+ + L-glutamate + phosphate + ADP  (cytosol)
   Genes: GLYMA.08G069400

770. CYSTEINE--TRNA-LIGASE-RXN (CYSTEINE__TRNA_LIGASE_RXN_c)
   H+ + L-cysteine + ATP + CYS-tRNAs_c => diphosphate + AMP + L-cysteinyl-tRNAcys  (cytosol)
   Genes: GLYMA.20G117600 or GLYMA.06G066300 or GLYMA.07G201400 or GLYMA.04G065100 or GLYMA.10G272400

771. pCYS_biomass
   L-cysteinyl-tRNAcys + Protein-polymerisation-cost_c + Protein-processing-cost_c + Protein-tranlocation-cost_c => CYS-tRNAs_c  (cytosol)

772. O-SUCCHOMOSERLYASE-RXN (O_SUCCHOMOSERLYASE_RXN_c)
   L-cysteine + O-succinyl-L-homoserine => H+ + succinate + L-cystathionine  (cytosol)
   Genes: GLYMA.05G113800 or GLYMA.09G235400 or GLYMA.18G261600

773. RXN-14048 (RXN_14048_c)
   L-cystathionine => H+ + L-cysteine + (2Z)-2-aminobut-2-enoate  (cytosol)

774. RXN-15129 (RXN_15129_c)
   L-cysteine => H+ + hydrogen sulfide + 2-aminoprop-2-enoate  (cytosol)

775. RXN-15124 (RXN_15124_c)
   2-aminoprop-2-enoate => 2-iminopropanoate  (cytosol)

776. RXN-15127 (RXN_15127_c)
   H+ + H2O + 2-iminopropanoate => pyruvate + ammonium  (cytosol)
   Genes: GLYMA.02G291100 or GLYMA.14G023600 or GLYMA.08G316200 or GLYMA.18G096900

777. RXN-8899 (RXN_8899_c)
   H+ + H2O + 2-aminoprop-2-enoate => pyruvate + ammonium  (cytosol)

778. ACSERLY-RXN (ACSERLY_RXN_c)
   hydrogen sulfide + O-acetyl-L-serine => H+ + L-cysteine + Acetate  (cytosol)
   Genes: GLYMA.19G242300 or GLYMA.03G244800 or GLYMA.20G229000 or GLYMA.08G164600 or GLYMA.10G247900 or GLYMA.01G237900 or GLYMA.11G005800 or GLYMA.07G206800 or GLYMA.20G148100 or GLYMA.03G006700 or GLYMA.15G262500 or GLYMA.20G228900 or GLYMA.02G138400 or GLYMA.10G159700 or GLYMA.19G119200 or GLYMA.10G159800 or GLYMA.18G234600 or GLYMA.09G258000 or GLYMA.01G051100

779. RXN-721 (RXN_721_c)
   L-cysteine + O-acetyl-L-homoserine => H+ + Acetate + L-cystathionine  (cytosol)

780. RXN-15131 (RXN_15131_c)
   L-cystathionine => H+ + HOMO-CYS_c + 2-aminoprop-2-enoate  (cytosol)
   Genes: GLYMA.03G129700 or GLYMA.02G299900 or GLYMA.19G132000

781. S-adenosyl-L-methionine:L-homocysteine S-methyltransferase (HOMOCYSTEINE_S_METHYLTRANSFERASE_RXN_c)
   S-adenosyl-L-methionine + HOMO-CYS_c => H+ + S-adenosyl-L-homocysteine + L-Methionine  (cytosol)

782. S-ADENMETSYN-RXN (S_ADENMETSYN_RXN_c)
   H2O + ATP + L-Methionine => phosphate + S-adenosyl-L-methionine + diphosphate  (cytosol)
   Genes: GLYMA.07G233800 or GLYMA.10G144300 or GLYMA.17G039000 or GLYMA.17G039100 or GLYMA.03G184000 or GLYMA.03G223000 or GLYMA.19G220200 or GLYMA.10G054500 or GLYMA.13G141600 or GLYMA.15G190500 or GLYMA.19G184700 or GLYMA.02G008700

783. 2-octaprenyl-6-hydroxyphenyl methylase (2_OCTAPRENYL_6_OHPHENOL_METHY_RXN_c)
   3-(all-trans-octaprenyl)benzene-1,2-diol + S-adenosyl-L-methionine => H+ + S-adenosyl-L-homocysteine + 2-methoxy-6-(all-trans-octaprenyl)phenol  (cytosol)

784. 2.1.1.103-RXN (2_1_1_103_RXN_c)
   S-adenosyl-L-methionine + phosphoryl-ethanolamine => H+ + S-adenosyl-L-homocysteine + N-methylethanolamine phosphate  (cytosol)
   Genes: GLYMA.08G048600 or GLYMA.11G222800 or GLYMA.18G299900 or GLYMA.02G250400 or GLYMA.10G006100 or GLYMA.13G124400 or GLYMA.10G037900 or GLYMA.18G034800 or GLYMA.20G209000 or GLYMA.10G181400 or GLYMA.02G002900 or GLYMA.03G164300 or GLYMA.14G066200 or GLYMA.19G165700 or GLYMA.02G052000 or GLYMA.07G102700 or GLYMA.05G246500

785. 2.7.7.57-RXN (2_7_7_57_RXN_c)
   H+ + N-methylethanolamine phosphate + CTP => diphosphate + CDP-N-methylethanolamine  (cytosol)

786. RXN-5642 (RXN_5642_c)
   S-adenosyl-L-methionine + N-methylethanolamine phosphate => H+ + S-adenosyl-L-homocysteine + N-dimethylethanolamine phosphate  (cytosol)
   Genes: GLYMA.18G299900 or GLYMA.07G102700 or GLYMA.05G246500

787. RXN-5643 (RXN_5643_c)
   S-adenosyl-L-methionine + N-dimethylethanolamine phosphate => H+ + S-adenosyl-L-homocysteine + phosphocholine  (cytosol)
   Genes: GLYMA.08G048600 or GLYMA.11G222800 or GLYMA.18G299900 or GLYMA.02G250400 or GLYMA.10G006100 or GLYMA.13G124400 or GLYMA.10G037900 or GLYMA.18G034800 or GLYMA.20G209000 or GLYMA.10G181400 or GLYMA.02G002900 or GLYMA.03G164300 or GLYMA.14G066200 or GLYMA.19G165700 or GLYMA.05G246500 or GLYMA.07G102700

788. 2.7.7.15-RXN (2_7_7_15_RXN_c)
   H+ + CTP + phosphocholine => diphosphate + CDP-choline  (cytosol)
   Genes: GLYMA.14G002900 or GLYMA.13G004900 or GLYMA.09G051200 or GLYMA.15G157500 or GLYMA.02G309900

789. RXN-9614 (RXN_9614_c)
   H2O + CDP-choline => 2 H+ + phosphocholine + CMP  (cytosol)
   Genes: GLYMA.14G004300 or GLYMA.13G006700 or GLYMA.15G118900 or GLYMA.17G145100 or GLYMA.11G036300 or GLYMA.09G014200 or GLYMA.20G062000 or GLYMA.02G300500 or GLYMA.14G013500 or GLYMA.08G330100 or GLYMA.18G076500 or GLYMA.05G063100 or GLYMA.01G206800 or GLYMA.17G005700 or GLYMA.01G206900 or GLYMA.06G176400 or GLYMA.05G042300 or GLYMA.17G125000 or GLYMA.06G176500

790. RXN-5647 (RXN_5647_c)
   H2O + phosphocholine => phosphate + choline  (cytosol)
   Genes: GLYMA.08G195100 or GLYMA.07G011900 or GLYMA.15G023100 or GLYMA.08G195000 or GLYMA.15G023000 or GLYMA.13G351600 or GLYMA.08G194900 or GLYMA.07G011800

791. CHOLINE-KINASE-RXN (CHOLINE_KINASE_RXN_c)
   ATP + choline => H+ + ADP + phosphocholine  (cytosol)
   Genes: GLYMA.13G189900 or GLYMA.01G112000 or GLYMA.06G309300 or GLYMA.04G132000 or G-9861 [G_9861] or G-9860 [G_9860]

792. RXN1F-357 (RXN1F_357_c)
   2 H+ + oxygen + 2 a reduced ferredoxin + choline => H2O + 2 an oxidized ferredoxin + betaine aldehyde hydrate  (cytosol)
   Genes: GLYMA.17G057700

793. RXN-6268 (RXN_6268_c)
   betaine aldehyde hydrate <=> H2O + betaine aldehyde  (cytosol)

794. BADH-RXN (BADH_RXN_c)
   NAD + H2O + betaine aldehyde => 2 H+ + NADH + glycine betaine  (cytosol)
   Genes: GLYMA.05G033500 or GLYMA.06G186300

795. RXN4FS-3 (RXN4FS_3_c)
   H+ + CTP + N-dimethylethanolamine phosphate => diphosphate + CDP-N-dimethylethanolamine  (cytosol)

796. hexaprenyldihydroxybenzoate methyltransferase (2_1_1_114_RXN_c)
   S-adenosyl-L-methionine + 3,4-dihydroxy-5-all-trans-hexaprenylbenzoate => H+ + S-adenosyl-L-homocysteine + 3-methoxy-4-hydroxy-5-all-trans-hexaprenylbenzoate  (cytosol)
   Genes: GLYMA.02G288400 or GLYMA.14G026600

797. 2.1.1.121-RXN (2_1_1_121_RXN_c)
   S-adenosyl-L-methionine + 6-O-methylnorlaudanosoline => H+ + S-adenosyl-L-homocysteine + (S)-norreticuline  (cytosol)

798. RXN-14869 (RXN_14869_c)
   S-adenosyl-L-methionine + (S)-norreticuline => H+ + S-adenosyl-L-homocysteine + (S)-norlaudanine  (cytosol)

799. RXN-14870 (RXN_14870_c)
   S-adenosyl-L-methionine + (S)-norlaudanine => H+ + S-adenosyl-L-homocysteine + (S)-tetrahydropapaverine  (cytosol)

800. 2.1.1.139-RXN (2_1_1_139_RXN_c)
   S-adenosyl-L-methionine + 3'-O-demethyl-staurosporine => 2 H+ + S-adenosyl-L-homocysteine + staurosporine  (cytosol)
   Genes: GLYMA.03G016700 or GLYMA.18G226200 or GLYMA.16G197200 or GLYMA.01G046700 or GLYMA.08G300700 or GLYMA.07G077400 or GLYMA.09G264900 or GLYMA.18G119600 or GLYMA.09G144200 or GLYMA.07G129200 or GLYMA.02G106900

801. 2.1.1.140-RXN (2_1_1_140_RXN_c)
   S-adenosyl-L-methionine + (S)-coclaurine => H+ + S-adenosyl-L-homocysteine + (S)-N-methylcoclaurine  (cytosol)
   Genes: GLYMA.20G088000 or GLYMA.04G054100 or GLYMA.06G054400 or GLYMA.03G095400 or GLYMA.08G243800

802. 2.1.1.142-RXN (2_1_1_142_RXN_c)
   S-adenosyl-L-methionine + cycloartenol => H+ + S-adenosyl-L-homocysteine + (24R)-24-methylcycloarta-25-en-3-beta;-ol  (cytosol)
   Genes: GLYMA.06G020700 or GLYMA.04G020600

803. 2.1.1.143-RXN (2_1_1_143_RXN_c)
   S-adenosyl-L-methionine + 24-methylenelophenol => H+ + S-adenosyl-L-homocysteine + 24-ethylidenelophenol  (cytosol)
   Genes: GLYMA.04G020600 or GLYMA.06G020700 or G-11789 [G_11789]

804. RXN-11935 (RXN_11935_c)
   H+ + NADH + oxygen + 24-ethylidenelophenol => NAD + H2O + 4alpha;-hydroxymethyl-stigmasta-7,24(241)-dien-3beta;-ol  (cytosol)
   Genes: GLYMA.02G030900 or GLYMA.01G035200 or GLYMA.01G035100

805. RXN-11936 (RXN_11936_c)
   H+ + NADH + oxygen + 4alpha;-hydroxymethyl-stigmasta-7,24(241)-dien-3beta;-ol => NAD + 2 H2O + 4alpha;-formyl-stigmasta-7,24(241)-dien-3beta;-ol  (cytosol)
   Genes: GLYMA.02G030900 or GLYMA.01G035200 or GLYMA.01G035100

806. RXN-11937 (RXN_11937_c)
   NADH + oxygen + 4alpha;-formyl-stigmasta-7,24(241)-dien-3beta;-ol => NAD + H2O + 4alpha;-carboxy-stigmasta-7,24(241)-dien-3beta;-ol  (cytosol)
   Genes: GLYMA.02G030900 or GLYMA.01G035200 or GLYMA.01G035100

807. RXN-11938 (RXN_11938_c)
   NAD + 4alpha;-carboxy-stigmasta-7,24(241)-dien-3beta;-ol => NADH + CO2 + avenastenone  (cytosol)
   Genes: GLYMA.07G107800 or GLYMA.06G058200 or GLYMA.03G002500 or GLYMA.07G143400 or GLYMA.12G159100 or GLYMA.14G223900 or GLYMA.17G262100

808. RXN-11939 (RXN_11939_c)
   H+ + NADPH + avenastenone => NADP+ + avenasterol  (cytosol)

809. RXN-4209 (RXN_4209_c)
   H+ + NADPH + oxygen + avenasterol => NADP+ + 2 H2O + 5-dehydroavenasterol  (cytosol)

810. RXN-4210 (RXN_4210_c)
   H+ + NADPH + 5-dehydroavenasterol => NADP+ + isofucosterol  (cytosol)

811. RXN-4221 (RXN_4221_c)
   isofucosterol => delta;24-25-sitosterol  (cytosol)
   Genes: GLYMA.12G028300 or GLYMA.11G103500

812. RXN-4224 (RXN_4224_c)
   H+ + NADPH + delta;24-25-sitosterol => NADP+ + sitosterol  (cytosol)
   Genes: GLYMA.12G028300 or GLYMA.11G103500

813. RXN-4243 (RXN_4243_c)
   H+ + NADPH + oxygen + sitosterol => NADP+ + 2 H2O + stigmasterol  (cytosol)
   Genes: GLYMA.13G217400 or GLYMA.15G095000

814. RXN-7876 (RXN_7876_c)
   H+ + NADPH + oxygen + sitosterol => NADP+ + H2O + (22alpha;)-hydroxy-sitosterol  (cytosol)
   Genes: GLYMA.02G057500 or GLYMA.16G068100 or GLYMA.11G067700 or GLYMA.01G175500 or GLYMA.01G120600

815. RXN-7877 (RXN_7877_c)
   H+ + NADPH + oxygen + isofucosterol => NADP+ + H2O + (22alpha;)-hydroxy-isofucosterol  (cytosol)
   Genes: GLYMA.02G057500 or GLYMA.16G068100 or GLYMA.11G067700 or GLYMA.01G175500 or GLYMA.01G120600

816. 2.1.1.145-RXN (2_1_1_145_RXN_c)
   S-adenosyl-L-methionine + trans-aconitate => S-adenosyl-L-homocysteine + (E)-2-(methoxycarbonylmethyl)butenedioate  (cytosol)
   Genes: GLYMA.03G129300

817. 2.1.1.146-RXN (2_1_1_146_RXN_c)
   S-adenosyl-L-methionine + isoeugenol => H+ + S-adenosyl-L-homocysteine + isomethyleugenol  (cytosol)
   Genes: GLYMA.07G048800

818. 3-Demethylubiquinone-9 3-O-methyltransferase (2_1_1_64_RXN_c)
   S-adenosyl-L-methionine + 3-demethylubiquinol-9 => H+ + S-adenosyl-L-homocysteine + ubiquinol-9  (cytosol)

819. 2.5.1.43-RXN (2_5_1_43_RXN_c)
   3 S-adenosyl-L-methionine => 3 H+ + nicotianamine + 3 S-methyl-5'-thioadenosine  (cytosol)
   Genes: GLYMA.15G251300 or GLYMA.03G231200 or GLYMA.08G175400 or GLYMA.19G228400 or GLYMA.09G036400

820. RXN-9472 (RXN_9472_c)
   nicotianamine + IRON(II) => Fe(II)-nicotianamine  (cytosol)

821. 4.4.1.14-RXN (4_4_1_14_RXN_c)
   S-adenosyl-L-methionine => H+ + S-methyl-5'-thioadenosine + 1-aminocyclopropane-1-carboxylate  (cytosol)
   Genes: GLYMA.08G018000 or GLYMA.09G152700 or GLYMA.09G255000 or GLYMA.06G049900 or GLYMA.01G213700 or GLYMA.01G003900 or GLYMA.05G211700 or GLYMA.01G196100 or GLYMA.05G223000 or GLYMA.11G028200 or GLYMA.16G032200 or GLYMA.16G203600 or GLYMA.05G108900 or GLYMA.17G158100 or GLYMA.18G238100 or GLYMA.07G065700 or GLYMA.03G025100 or GLYMA.07G128000 or GLYMA.11G045600 or GLYMA.04G048700 or GLYMA.11G021500 or GLYMA.08G030100

822. 4_1_99_4_RXN_c
   H2O + 1-aminocyclopropane-1-carboxylate => H+ + 2-oxobutanoate + ammonia  (cytosol)

823. ANTHRANILATE-N-METHYLTRANSFERASE-RXN (ANTHRANILATE_N_METHYLTRANSFERASE_RXN_c)
   S-adenosyl-L-methionine + anthranilate => H+ + S-adenosyl-L-homocysteine + N-methylanthranilate  (cytosol)
   Genes: GLYMA.07G048900

824. CAFFEOYL-COA-O-METHYLTRANSFERASE-RXN (CAFFEOYL_COA_O_METHYLTRANSFERASE_RXN_c)
   S-adenosyl-L-methionine + caffeoyl-CoA => H+ + S-adenosyl-L-homocysteine + feruloyl-CoA  (cytosol)
   Genes: GLYMA.07G127700 or GLYMA.15G250900 or GLYMA.11G054500 or GLYMA.17G171100 or GLYMA.08G030500 or GLYMA.08G104000 or GLYMA.08G175700 or GLYMA.07G214700 or GLYMA.08G030400 or GLYMA.02G103500 or GLYMA.05G223400 or GLYMA.05G223300 or GLYMA.01G187700 or GLYMA.01G004200

825. 2.3.1.99-RXN (2_3_1_99_RXN_c)
   feruloyl-CoA + L-quinate => coenzyme A + O-feruloylquinate  (cytosol)
   Genes: GLYMA.03G078200 or GLYMA.08G110000 or GLYMA.05G152500 or GLYMA.01G112900

826. RXN-10749 (RXN_10749_c)
   feruloyl-CoA + 16-hydroxypalmitate => coenzyme A + 16-feruloyloxypalmitate  (cytosol)
   Genes: GLYMA.16G150600 or GLYMA.06G211200 or GLYMA.02G069100 or GLYMA.06G167600 or GLYMA.04G151700 or GLYMA.19G096100 or GLYMA.16G044300 or GLYMA.18G166000 or GLYMA.04G198000 or GLYMA.08G010500 or GLYMA.16G053300 or GLYMA.17G217200 or GLYMA.14G110500 or GLYMA.06G029900 or GLYMA.14G057700 or GLYMA.05G203000 or GLYMA.19G107700 or GLYMA.14G071600